YL45 (AGStecher/OMM12-Resource): aromatic biogenic amine degradation (bacteria)
Organism: Turicimonas muris
43 reactions and 2 genes.

1. 2,5-dioxopentanoate:NADP+ 5-oxidoreductase (rxn00196_c0), EC 1.2.1.3, 1.1.1.70
   H2O + NADP + 2,5-Dioxopentanoate <-> 2 H+ + 2-Oxoglutarate + NADPH  (cytosol)
   Genes: QQQ96963_1

2. Acetaldehyde:NAD+ oxidoreductase (rxn00506_c0), EC 1.2.1.3, 1.1.1.70
   H2O + NAD + Acetaldehyde -> 2 H+ + NADH + Acetate  (cytosol)
   Genes: QQQ96963_1

3. 3-aminopropanal:NAD+ oxidoreductase (rxn00653_c0), EC 1.2.1.3, 1.1.1.70
   2 H+ + NADH + beta-Alanine <-> H2O + NAD + 3-Aminopropanal  (cytosol)
   Genes: QQQ96963_1

4. D-Glyceraldehyde:NAD+ oxidoreductase (rxn01286_c0), EC 1.2.1.3, 1.1.1.70
   H2O + NAD + D-Glyceraldehyde -> 2 H+ + NADH + Glycerate  (cytosol)
   Genes: QQQ96963_1

5. 4-Aminobutyraldehyde:NAD+ oxidoreductase (rxn01459_c0), EC 1.2.1.3, 1.1.1.70
   H2O + NADP + 4-Aminobutanal -> 2 H+ + NADPH + GABA  (cytosol)
   Genes: QQQ96963_1

6. Tryptamine:oxygen oxidoreductase(deaminating)(flavin-containing) (rxn01564_c0), EC 1.4.3.4, 1.4.3.9
   H2O + O2 + Tryptamine -> NH3 + H2O2 + Indoleacetaldehyde  (cytosol)
   Genes: QQQ96473_1

7. Indole-3-acetaldehyde:NAD+ oxidoreductase (rxn01937_c0), EC 1.2.1.3, 1.1.1.70
   H2O + NAD + Indoleacetaldehyde <-> 2 H+ + NADH + Indoleacetate  (cytosol)
   Genes: QQQ96963_1

8. Tyramine:oxygen oxidoreductase(deaminating)(flavin-containing) (rxn01715_c0), EC 1.4.3.4, 1.4.3.9
   H2O + O2 + Tyramine -> NH3 + H2O2 + 4-Hydroxyphenylacetaldehyde  (cytosol)
   Genes: QQQ96473_1

9. Aminoacetone:oxygen oxidoreductase(deaminating)(flavin-containing) (rxn01833_c0), EC 1.4.3.4, 1.4.3.9
   H2O + O2 + Aminoacetone -> NH3 + H2O2 + 2-Oxopropanal  (cytosol)
   Genes: QQQ96473_1

10. ALDEHYDE DEHYDROGENASE (rxn38862_c0), EC 1.2.1.3, 1.1.1.70
   H2O + NAD + 2-Oxopropanal -> 2 H+ + Pyruvate + NADH  (cytosol)
   Genes: QQQ96963_1

11. 4-[(1R)-2-Amino-1-hydroxyethyl]-1,2-benzenediol:oxygen oxidoreductase(deaminating)(flavin-containing) (rxn01836_c0), EC 1.4.3.4, 1.4.3.9
   H2O + O2 + Arterenol -> NH3 + H2O2 + 3,4-Dihydroxymandelaldehyde  (cytosol)
   Genes: QQQ96473_1

12. 3,4-Dihydroxymandelaldehyde:NAD+ oxidoreductase (rxn03335_c0), EC 1.2.1.3, 1.1.1.70
   H2O + NAD + 3,4-Dihydroxymandelaldehyde <-> 2 H+ + NADH + Dihydroxymandelic acid  (cytosol)
   Genes: QQQ96963_1

13. 4-aminobutanal:NAD+ 1-oxidoreductase (rxn01851_c0), EC 1.2.1.3, 1.1.1.70
   H2O + NAD + 4-Aminobutanal -> 2 H+ + NADH + GABA  (cytosol)
   Genes: QQQ96963_1

14. Phenethylamine:oxygen oxidoreductase (deaminating) (rxn01903_c0), EC 1.4.3.4, 1.4.3.9
   H2O + O2 + Phenethylamine -> NH3 + H2O2 + alpha-Tolualdehyde  (cytosol)
   Genes: QQQ96473_1

15. 5-Hydroxytryptamine:oxygen oxidoreductase(deaminating)(flavin-containing) (rxn02081_c0), EC 1.4.3.4, 1.4.3.9
   H2O + O2 + Serotonin -> NH3 + H2O2 + 5-Hydroxyindoleacetaldehyde  (cytosol)
   Genes: QQQ96473_1

16. 5-Hydroxyindoleacetaldehyde:NAD+ oxidoreductase (rxn03354_c0), EC 1.2.1.3, 1.1.1.70
   H2O + NAD + 5-Hydroxyindoleacetaldehyde <-> 2 H+ + NADH + 5-Hydroxyindoleacetate  (cytosol)
   Genes: QQQ96963_1

17. 4-[(1R)-1-Hydroxy-2-(methylamino)ethyl]-1,2-benzenediol:oxygen oxidoreductase(deaminating)(flavin-containing) (rxn02087_c0), EC 1.4.3.4, 1.4.3.9
   H2O + O2 + L-Adrenaline -> H2O2 + 3,4-Dihydroxymandelaldehyde + Methanamine  (cytosol)
   Genes: QQQ96473_1

18. 2-Propyn-1-al:NAD+ oxidoreductase (rxn02106_c0), EC 1.2.1.3, 1.1.1.70
   H2O + NAD + 2-Propyn-1-al <-> 2 H+ + NADH + Propynoate  (cytosol)
   Genes: QQQ96963_1

19. D-Glucuronolactone:NAD+ oxidoreductase (rxn02122_c0), EC 1.2.1.3, 1.1.1.70
   2 H2O + NAD + Glucurone -> 3 H+ + NADH + D-Glucarate  (cytosol)
   Genes: QQQ96963_1

20. 4-Trimethylammoniobutanal:NAD+ 1-oxidoreductase (rxn02350_c0), EC 1.2.1.3, 1.1.1.70
   H2O + NAD + 4-Trimethylammoniobutanal <-> 2 H+ + NADH + gamma-butyrobetaine  (cytosol)
   Genes: QQQ96963_1

21. (S)-Methylmalonate semialdehyde:NAD+ oxidoreductase (rxn02729_c0), EC 1.2.1.3, 1.1.1.70
   H2O + NAD + 3-Oxo-2-methylpropanoate <-> 2 H+ + NADH + Methylmalonate  (cytosol)
   Genes: QQQ96963_1

22. N-Acetylputrescine:oxygen oxidoreductase(deaminating)(flavin-containing) (rxn02826_c0), EC 1.4.3.4, 1.4.3.9
   H2O + O2 + N-Acetylputrescine -> NH3 + H2O2 + N4-Acetylaminobutanal  (cytosol)
   Genes: QQQ96473_1

23. N4-Acetylaminobutanal:NAD+ oxidoreductase (rxn03423_c0), EC 1.2.1.3, 1.1.1.70
   H2O + NAD + N4-Acetylaminobutanal <-> 2 H+ + NADH + 4-Acetamidobutanoate  (cytosol)
   Genes: QQQ96963_1

24. Imidazole acetaldehyde:NAD+ oxidoreductase (rxn02853_c0), EC 1.2.1.3, 1.1.1.70
   H2O + NAD + Imidazole acetaldehyde <-> 2 H+ + NADH + 4-Imidazoleacetate  (cytosol)
   Genes: QQQ96963_1

25. 4-(2-Aminoethyl)-1,2-benzenediol:oxygen oxidoreductase(deaminating)(flavin-containing) (rxn02993_c0), EC 1.4.3.4, 1.4.3.9
   H2O + O2 + Dopamine -> NH3 + H2O2 + Protocatechuatealdehyde  (cytosol)
   Genes: QQQ96473_1

26. 3,4-Dihydroxyphenylacetaldehyde:NAD+ oxidoreductase (rxn02364_c0), EC 1.2.1.3, 1.1.1.70
   H2O + NAD + Protocatechuatealdehyde <-> 2 H+ + NADH + Homoprotocatechuate  (cytosol)
   Genes: QQQ96963_1

27. 3alpha,7alpha-Dihydroxy-5beta-cholestan-26-al:NAD+ oxidoreductase (rxn03106_c0), EC 1.2.1.3, 1.1.1.70
   H2O + NAD + 3alpha,7alpha-Dihydroxy-5beta-cholestan-26-al <-> 2 H+ + NADH + 3alpha,7alpha-Dihydroxy-5beta-cholestanate  (cytosol)
   Genes: QQQ96963_1

28. N-Methylhistamine:oxygen oxidoreductase (deaminating) (copper-containing) (rxn03195_c0), EC 1.4.3.4, 1.4.3.9
   H2O + O2 + 3-Methylhistamine -> NH3 + H2O2 + Methylimidazoleacetaldehyde  (cytosol)
   Genes: QQQ96473_1

29. 3-Methoxytyramine:oxygen oxidoreductase (deaminating) (copper-containing) (rxn03342_c0), EC 1.4.3.4, 1.4.3.9
   H2O + O2 + 3-Methoxytyramine -> NH3 + H2O2 + 3-Methoxy-4-hydroxyphenylacetaldehyde  (cytosol)
   Genes: QQQ96473_1

30. L-Normetanephrine:oxygen oxidoreductase (deaminating) (copper-containing) (rxn03345_c0), EC 1.4.3.4, 1.4.3.9
   H2O + O2 + L-Normetanephrine -> NH3 + H2O2 + 3-Methoxy-4-hydroxyphenylglycolaldehyde  (cytosol)
   Genes: QQQ96473_1

31. 3-Methoxy-4-hydroxyphenylglycolaldehyde:NAD+ oxidoreductase (rxn03343_c0), EC 1.2.1.3, 1.1.1.70
   H2O + NAD + 3-Methoxy-4-hydroxyphenylglycolaldehyde <-> 2 H+ + NADH + Vanillylmandelic acid  (cytosol)
   Genes: QQQ96963_1

32. L-Metanephrine:oxygen oxidoreductase (deaminating) (flavin-containing) (rxn03346_c0), EC 1.4.3.4, 1.4.3.9
   H2O + O2 + L-Metanephrine -> H2O2 + Methanamine + 3-Methoxy-4-hydroxyphenylglycolaldehyde  (cytosol)
   Genes: QQQ96473_1

33. 3-Hydroxykynurenamine:oxygen oxidoreductase(deaminating)(flavin-containing) (rxn03358_c0), EC 1.4.3.4, 1.4.3.9
   O2 + 3-Hydroxykynurenamine -> NH3 + H2O2 + Quinoline-4,8-diol  (cytosol)
   Genes: QQQ96473_1

34. 5-Hydroxykynurenamine:oxygen oxidoreductase(deaminating)(flavin-containing) (rxn03359_c0), EC 1.4.3.4, 1.4.3.9
   O2 + 5-Hydroxykynurenamine -> NH3 + H2O2 + Quinoline-4,6-diol  (cytosol)
   Genes: QQQ96473_1

35. Chloroacetaldehyde:NAD+ oxidoreductase (rxn03598_c0), EC 1.2.1.3, 1.1.1.70
   H2O + NAD + 2-Chloroethanal <-> 2 H+ + NADH + Chloroacetic acid  (cytosol)
   Genes: QQQ96963_1

36. Aldehyde:NAD+ oxidoreductase (rxn04234_c0), EC 1.2.1.3, 1.1.1.70
   H2O + NAD + Perillaldehyde <-> 2 H+ + NADH + Perillic acid  (cytosol)
   Genes: QQQ96963_1

37. 1-octanal dehydrogenase (NAD+) (rxn09975_c0), EC 1.2.1.3, 1.1.1.70
   H2O + NAD + octanal <-> 2 H+ + NADH + octanoate  (cytosol)
   Genes: QQQ96963_1

38. fatty aldehyde dehydrogenase (rxn19124_c0), EC 1.2.1.3, 1.1.1.70
   H2O + NAD + 1-Octanal <-> 2 H+ + NADH + octanoate  (cytosol)
   Genes: QQQ96963_1

39. didemethylcitalopram:oxygen oxidoreductase(deaminating)(flavin-containing) (rxn11875_c0), EC 1.4.3.4, 1.4.3.9
   H2O + O2 + Didemethylcitalopram -> NH3 + H2O2 + Citalopram aldehyde  (cytosol)
   Genes: QQQ96473_1

40. Citalopram:oxygen oxidoreductase(deaminating)(flavin-containing) (rxn12038_c0), EC 1.4.3.4, 1.4.3.9
   H2O + O2 + Citalopram -> H2O2 + Citalopram aldehyde + (CH3)2NH  (cytosol)
   Genes: QQQ96473_1

41. Demethylcitalopram:oxygen oxidoreductase(deaminating)(flavin-containing) (rxn12039_c0), EC 1.4.3.4, 1.4.3.9
   H2O + O2 + Demethylcitalopram -> H2O2 + Methanamine + Citalopram aldehyde  (cytosol)
   Genes: QQQ96473_1

42. aldehyde dehydrogenase, putative / antiquitin, putative (rxn31363_c0), EC 1.2.1.3, 1.1.1.70
   H2O + NADP + Acetaldehyde -> 2 H+ + NADPH + Acetate  (cytosol)
   Genes: QQQ96963_1

43. 3-Butyn-1-al:NAD+ oxidoreductase (rxn33160_c0), EC 1.2.1.3, 1.1.1.70
   H2O + NAD + 3-Butyn-1-al <-> 2 H+ + NADH + 3-Butynoate  (cytosol)
   Genes: QQQ96963_1